Dehalococcoides ethenogenes 195 (ModelSEED/ProjectNotebooks): Streptomycin biosynthesis
Organism: Dehalococcoides mccartyi 195
4 reactions and 2 genes.
The model file names no subsystems; reactions are grouped by the subsystem or pathway that their identifiers have in BiGG, VMH, KEGG or MetaCyc, so a group may be only a fragment of its pathway.

1. dTTP:alpha-D-glucose-1-phosphate thymidylyltransferase, EC 2.7.7.24
   Glucose-1-phosphate + TTP ⇌ dTDPglucose + PPi  (cytosol)
   Genes: peg_910

2. dTDPglucose 4,6-hydro-lyase, EC 4.2.1.46
   dTDPglucose → dTDP-4-oxo-6-deoxy-D-glucose + H2O  (cytosol)
   Genes: INITIAL

3. dTDP-4-dehydro-6-deoxy-D-glucose 3,5-epimerase, EC 5.1.3.13
   dTDP-4-oxo-6-deoxy-D-glucose ⇌ dTDP-4-oxo-L-rhamnose  (cytosol)
   Genes: INITIAL

4. dTDP-6-deoxy-L-mannose:NADP+ 4-oxidoreductase, EC 1.1.1.133
   dTDP-rhamnose + NADP ⇌ NADPH + dTDP-4-oxo-L-rhamnose + H+  (cytosol)
   Genes: INITIAL